One subsystem of AGORA2 Pseudomonas aeruginosa B136 33, a genome-scale metabolic model of Pseudomonas aeruginosa B136 33, version 2.01: 3 reactions and 4 genes.
Reactions are grouped by the subsystem they have in other AGORA2 strains.

1. 3-Sulfoalanine Carboxy-Lyase, EC 4.1.1.15, 4.1.1.29
   L-cysteate(1-) + H+ → CO2 + Taurine  (cytoplasm)
   Genes: WP_003095365.1

2. L-arginine:taurine amidinotransferase
   L-arginine + Taurine ⇌ Ornithine + Taurocyamine  (cytoplasm)
   Genes: WP_003090868.1 or G655_RS10960

3. Hypotaurine:NAD+ Oxidoreductase
   H2O + Hypotaurine + NAD+ ⇌ H+ + NADH + Taurine  (cytoplasm)
   Genes: WP_003139698.1

Subsystem: Taurine and hypotaurine metabolism